Pathway: Streptomycin biosynthesis - Helicobacter pylori oki112
KEGG pathway hpyc00521
Organism: Helicobacter pylori oki112 (Prokaryotes > Bacteria > Campylobacterota > Helicobacter)
Genes are placed on KEGG's reference pathway by orthology. The organism may not use every step.
Class: Metabolism > Biosynthesis of other secondary metabolites

[Reactions]
* D-Glucose 1-phosphate <=> D-Glucose 6-phosphate (R08639, EC 5.4.2.2). Catalysed by phosphomannomutase / phosphoglucomutase: HPOKI112_06775.
* D-Glucose => D-Glucose 6-phosphate. ATP + D-Glucose <=> ADP + D-Glucose 6-phosphate (R00299, EC 2.7.1.2). Catalysed by glucokinase: HPOKI112_05825.
